Vitamin B6 metabolism in Prauserella marina
Subsystem of KBase model GCF_002240355.1, a genome-scale metabolic model of Prauserella marina. It holds 7 reactions and 12 genes.
The model file names no subsystems; reactions are grouped by the subsystem or pathway that their identifiers have in BiGG, VMH, KEGG or MetaCyc, so a group may be only a fragment of its pathway.

- H2O + NAD + D-Erythrose4-phosphate → NADH + 2 H+ + 4-Phosphoerythronate in the cytosol. D-erythrose 4-phosphate:NAD+ oxidoreductase (EC 1.2.1.72), encoded by BAY61_RS19890.
- H2O + O2 + Pyridoxamine phosphate → NH3 + Pyridoxal phosphate + H2O2 in the cytosol. Pyridoxamine-5'-phosphate:oxygen oxidoreductase (deaminating) (EC 1.4.3.5), encoded by BAY61_RS12410 and BAY61_RS00165 and BAY61_RS27970.
- NAD + 4-(Phosphonooxy)-threonine ⇌ NADH + H+ + 2-Amino-3-oxo-4-phosphonooxybutyrate in the cytosol. NAD-dependent threonine 4-phosphate dehydrogenase (EC 1.1.1.262), encoded by BAY61_RS25200 and BAY61_RS14630.
- H2O + 4-(Phosphonooxy)-threonine → Phosphate + 4-Hydroxy-L-threonine in the cytosol. O-Phospho-4-hydroxy-L-threonine phospho-lyase (adding water) (EC 4.2.3.1), encoded by BAY61_RS25725 and BAY61_RS08990 and BAY61_RS23030.
- L-Glutamine + Glyceraldehyde3-phosphate + D-Ribulose5-phosphate → 3 H2O + Phosphate + Pyridoxal phosphate + L-Glutamate + H+ in the cytosol. Pyridoxal 5-phosphate synthase, encoded by BAY61_RS20480 or BAY61_RS20515.
- 2-Oxoglutarate + 4-(Phosphonooxy)-threonine ⇌ L-Glutamate + 2-Oxo-3-hydroxy-4-phosphobutanoate in the cytosol. O-Phospho-4-hydroxy-L-threonine:2-oxoglutarate aminotransferase (EC 2.6.1.52), encoded by BAY61_RS28010.
- O2 + Pyridoxine phosphate → Pyridoxal phosphate + H2O2 in the cytosol. Pyridoxine 5-phosphate:oxygen oxidoreductase (deaminating) (EC 1.4.3.5), encoded by BAY61_RS12410 and BAY61_RS00165 and BAY61_RS27970.

Genes: BAY61_RS19890, BAY61_RS12410, BAY61_RS00165, BAY61_RS27970, BAY61_RS25200, BAY61_RS14630, BAY61_RS25725, BAY61_RS08990, BAY61_RS23030, BAY61_RS20480, BAY61_RS20515, BAY61_RS28010